Fructose and mannose metabolism in Bacteroides stercoris (metagenomic species pangenome msp_0031)
Subsystem of Gut microbiome atlas model msp_0031, a genome-scale metabolic model of Bacteroides stercoris (metagenomic species pangenome msp_0031). It holds 18 reactions.
The model file names no subsystems; reactions are grouped by the subsystem or pathway that their identifiers have in BiGG, VMH, KEGG or MetaCyc, so a group may be only a fragment of its pathway.

1. D-Glucitol:NAD+ 2-oxidoreductase (rxn00634), EC 1.1.1.14, 1.1.1.15
   NAD + Sorbitol ⇌ NADH + H+ + D-Fructose  (cytosol)

2. Protein-N(pai)-phosphohistidine:sugar N(pai)-phosphotransferase (rxn06348), EC 2.7.1.69
   H+ + D-Fructose + Protein N-pros-phosphohistidine → D-fructose-1-phosphate + Protein histidine  (cytosol)

3. ATP:D-fructose-1-phosphate 6-phosphotransferase (rxn01492), EC 2.7.1.56
   ATP + D-fructose-1-phosphate → ADP + D-fructose-1,6-bisphosphate  (cytosol)

4. D-Fructose 1-phosphate D-glyceraldehyde-3-phosphate-lyase (rxn01870), EC 4.1.2.13
   D-fructose-1-phosphate → Glycerone-phosphate + D-Glyceraldehyde  (cytosol)

5. L-Fuculose-1-phosphate lactaldehyde-lyase (rxn01620), EC 4.1.2.17
   L-Fuculose1-phosphate ⇌ Glycerone-phosphate + L-Lactaldehyde  (cytosol)

6. L-Rhamnulose-1-phosphate lactaldehyde-lyase (rxn01621), EC 4.1.2.19
   L-Rhamnulose 1-phosphate ⇌ Glycerone-phosphate + L-Lactaldehyde  (cytosol)

7. L-Rhamnose ketol-isomerase (rxn01761), EC 5.3.1.14
   L-Rhamnose ⇌ L-Rhamnulose  (cytosol)

8. ATP:L-rhamnulose 1-phosphotransferase (rxn02161), EC 2.7.1.5
   ATP + L-Rhamnulose ⇌ ADP + L-Rhamnulose 1-phosphate  (cytosol)

9. ATP:L-fuculose 1-phosphotransferase (rxn02319), EC 2.7.1.51
   ATP + L-Fuculose → ADP + L-Fuculose1-phosphate  (cytosol)

10. D-sorbitol-6-phosphate:NAD 2-oxidoreductase (rxn03886), EC 1.1.1.140
   NAD + Sorbitol 6-phosphate ⇌ NADH + H+ + D-fructose-6-phosphate  (cytosol)

11. alpha-D-mannosyl-3-phosphoglycerate phosphohydrolase (rxn04037), EC 3.1.3.70
   H2O + 2-(alpha-D-Mannosyl)-3-phosphoglycerate → Phosphate + H+ + alpha-Mannosylglycerate  (cytosol)

12. Protein-N(pai)-phosphohistidine:sugar N(pai)-phosphotransferase (rxn06201), EC 2.7.1.69
   H+ + D-Mannose + Protein N-pros-phosphohistidine → D-mannose-6-phosphate + Protein histidine  (cytosol)

13. D-Mannose 6-phosphate 1,6-phosphomutase (rxn01329), EC 5.4.2.8
   D-mannose-6-phosphate ⇌ D-Mannose1-phosphate  (cytosol)

14. GTP:alpha-D-mannose-1-phosphate guanylyltransferase (rxn00641), EC 2.7.7.13
   GTP + D-Mannose1-phosphate ⇌ PPi + GDP-mannose  (cytosol)

15. GDP-D-mannose:NAD+ 6-oxidoreductase (rxn00638), EC 1.1.1.132
   H2O + 2 NAD + GDP-mannose → 2 NADH + 3 H+ + GDP-D-mannuronate  (cytosol)

16. GDPmannose 4,6-hydro-lyase (rxn00642), EC 4.2.1.47
   GDP-mannose → H2O + GDP-4-dehydro-D-rhamnose  (cytosol)

17. GDP-L-fucose:NADP+ 4-oxidoreductase (3,5-epimerizing) (rxn03962), EC 1.1.1.271
   NADPH + H+ + GDP-4-dehydro-D-rhamnose → NADP + GDP-L-fucose  (cytosol)

18. Protein-N(pai)-phosphohistidine:sugar N(pai)-phosphotransferase (rxn06224), EC 2.7.1.69
   H+ + D-Mannitol + Protein N-pros-phosphohistidine → D-mannitol-1-phosphate + Protein histidine  (cytosol)